Transport reactions in Homo sapiens (part 7 of 20)
Subsystem of blankName (saracardoso/Metabolic_Models), a genome-scale metabolic model of Homo sapiens. It holds 4034 reactions and 586 genes.

reaction | equation | compartment | EC | gene rule | PMID
MAR06316 | citrulline [mitochondria] + histidine [cytosol] + H+ [inner mitochondria] → citrulline [cytosol] + H+ [mitochondria] + histidine [mitochondria] | several | - | SLC25A2 | 14598172 Closed in the default model.
MAR06305 | citrulline [cytosol] + H+ [cytosol] + lysine [mitochondria] → citrulline [mitochondria] + H+ [mitochondria] + lysine [cytosol] | several | - | SLC25A2 | 14598172 Closed in the default model.
MAR06306 | citrulline [mitochondria] + lysine [cytosol] + H+ [inner mitochondria] → citrulline [cytosol] + H+ [mitochondria] + lysine [mitochondria] | several | - | SLC25A2 | 14598172
MAR06315 | citrulline [cytosol] + histidine [mitochondria] + H+ [inner mitochondria] → citrulline [mitochondria] + H+ [mitochondria] + histidine [cytosol] | several | - | SLC25A2 | 14598172 Closed in the default model.
MAR06317 | citrulline [mitochondria] + ornithine [cytosol] + H+ [inner mitochondria] → citrulline [cytosol] + H+ [mitochondria] + ornithine [mitochondria] | several | - | SLC25A15 or SLC25A2 | 14598172 Closed in the default model.
MAR06318 | citrulline [cytosol] + H+ [cytosol] + ornithine [mitochondria] → citrulline [mitochondria] + H+ [mitochondria] + ornithine [cytosol] | several | - | SLC25A15 or SLC25A2 | 14598172 Closed in the default model.
MAR06327 | citrulline [mitochondria] + H+ [inner mitochondria] → citrulline [cytosol] + H+ [mitochondria] | several | - | SLC25A15 or SLC25A2 | 14598172, 8132483 Closed in the default model.
Citrulline Mitochondrial Transport via Proton Antiport | citrulline [mitochondria] ⇌ citrulline [cytosol] | several | 3.2.1.14 | SLC25A15 or SLC25A2 | 14598172
Amino Acid-Polyamine-Organocation (Apc) Tcdb:2.A.3.8.15 | citrulline [cytosol] + ornithine [extracellular] → citrulline [extracellular] + ornithine [cytosol] | several | - | SLC7A9 | 14770309, 14770310 Closed in the default model.
MAR05579 | lysine [cytosol] + ornithine [extracellular] ⇌ lysine [extracellular] + ornithine [cytosol] | several | - | SLC7A6 or SLC7A5 | 14770309, 14770310
MAR05071 | lysine [extracellular] → lysine [cytosol] | several | - | SLC7A2 or SLC38A4 or SLC7A1 or SLC7A3 | 17466261, 7718542, 10049700, 10072483, 10391915, 10574970, 11004451, 11311135, 11389679, 11557028, 11564694, 11742812, 11827462, 12117417, 12824232, 14574404, 14770310, 7690540, 9751058, 9759917, 12883891, 16288981, 1904693, 4424190, 6432599, 9868191, 15465786, 16082501 Closed in the default model.
MAR05842 | lysine [cytosol] + Na+ [extracellular] + serine [extracellular] → lysine [extracellular] + Na+ [cytosol] + serine [cytosol] | several | - | SLC7A6 or SLC3A1 or SLC7A7 | 14770309, 14770310 Closed in the default model.
MAR05910 | lysine [extracellular] + serine [cytosol] → lysine [cytosol] + serine [extracellular] | several | - | SLC7A9 and SLC7A6 and SLC3A1 | 14770309, 14770310 Closed in the default model.
MAR05847 | lysine [cytosol] + methionine [extracellular] + Na+ [extracellular] → lysine [extracellular] + methionine [cytosol] + Na+ [cytosol] | several | - | SLC7A6 | 14770309, 14770310 Closed in the default model.
MAR05911 | lysine [extracellular] + methionine [cytosol] → lysine [cytosol] + methionine [extracellular] | several | - | SLC7A9 and SLC7A6 and SLC3A1 | 14770309, 14770310 Closed in the default model.
MAR05852 | lysine [cytosol] + Na+ [extracellular] + tryptophan [extracellular] → lysine [extracellular] + Na+ [cytosol] + tryptophan [cytosol] | several | - | SLC7A6 | 14770309, 14770310 Closed in the default model.
MAR05912 | lysine [extracellular] + tryptophan [cytosol] → lysine [cytosol] + tryptophan [extracellular] | several | - | SLC7A9 and SLC7A6 and SLC3A1 | 14770309, 14770310 Closed in the default model.
MAR05857 | lysine [cytosol] + Na+ [extracellular] + phenylalanine [extracellular] → lysine [extracellular] + Na+ [cytosol] + phenylalanine [cytosol] | several | - | SLC7A6 | 14770309, 14770310 Closed in the default model.
MAR05913 | lysine [extracellular] + phenylalanine [cytosol] → lysine [cytosol] + phenylalanine [extracellular] | several | - | SLC7A9 and SLC7A6 and SLC3A1 | 14770309, 14770310 Closed in the default model.
MAR05862 | lysine [cytosol] + Na+ [extracellular] + tyrosine [extracellular] → lysine [extracellular] + Na+ [cytosol] + tyrosine [cytosol] | several | - | SLC7A6 | 14770309, 14770310 Closed in the default model.
MAR05914 | lysine [extracellular] + tyrosine [cytosol] → lysine [cytosol] + tyrosine [extracellular] | several | - | SLC7A9 and SLC7A6 and SLC3A1 | 14770309, 14770310
MAR05872 | leucine [extracellular] + lysine [cytosol] + Na+ [extracellular] → leucine [cytosol] + lysine [extracellular] + Na+ [cytosol] | several | - | SLC7A6 | 14770309, 14770310 Closed in the default model.
MAR05535 | leucine [cytosol] + phenylalanine [extracellular] → leucine [extracellular] + phenylalanine [cytosol] | several | - | SLC7A5 or ABCA1 | 14770309, 14770310 Closed in the default model.
MAR05562 | isoleucine [cytosol] + leucine [extracellular] ⇌ isoleucine [extracellular] + leucine [cytosol] | several | - | SLC7A5 | 14770309, 14770310
MAR05511 | isoleucine [cytosol] + serine [extracellular] ⇌ isoleucine [extracellular] + serine [cytosol] | several | - | SLC7A5 | 14770309, 14770310
MAR05522 | isoleucine [cytosol] + methionine [extracellular] ⇌ isoleucine [extracellular] + methionine [cytosol] | several | - | SLC7A5 | 14770309, 14770310
MAR05549 | isoleucine [cytosol] + tyrosine [extracellular] ⇌ isoleucine [extracellular] + tyrosine [cytosol] | several | - | SLC7A5 | 14770309, 14770310
MAR05567 | isoleucine [cytosol] + proline [extracellular] ⇌ isoleucine [extracellular] + proline [cytosol] | several | - | SLC7A5 | 14770309, 14770310
MAR05574 | isoleucine [cytosol] + valine [extracellular] ⇌ isoleucine [extracellular] + valine [cytosol] | several | - | SLC7A5 | 14770309, 14770310
MAR05576 | isoleucine [cytosol] + threonine [extracellular] ⇌ isoleucine [extracellular] + threonine [cytosol] | several | - | SLC7A5 | 14770309, 14770310
MAR05815 | isoleucine [extracellular] + Na+ [extracellular] + serine [cytosol] → isoleucine [cytosol] + Na+ [cytosol] + serine [extracellular] | several | - | SLC7A6 | 14770309, 14770310 Closed in the default model.
MAR05532 | isoleucine [cytosol] + tryptophan [extracellular] → isoleucine [extracellular] + tryptophan [cytosol] | several | - | SLC7A5 or ABCA1 | 14770309, 14770310 Closed in the default model.
MAR05816 | isoleucine [extracellular] + methionine [cytosol] + Na+ [extracellular] → isoleucine [cytosol] + methionine [extracellular] + Na+ [cytosol] | several | - | SLC7A6 | 14770309, 14770310 Closed in the default model.
MAR05541 | isoleucine [cytosol] + phenylalanine [extracellular] → isoleucine [extracellular] + phenylalanine [cytosol] | several | - | SLC7A5 or ABCA1 | 14770309, 14770310 Closed in the default model.
MAR05817 | isoleucine [extracellular] + Na+ [extracellular] + tryptophan [cytosol] → isoleucine [cytosol] + Na+ [cytosol] + tryptophan [extracellular] | several | - | SLC7A6 | 14770309, 14770310 Closed in the default model.
MAR05646 | isoleucine [cytosol] + Na+ [extracellular] + serine [extracellular] → isoleucine [extracellular] + Na+ [cytosol] + serine [cytosol] | several | - | SLC7A6 or SLC7A5 | 14770309, 14770310
MAR05818 | isoleucine [extracellular] + Na+ [extracellular] + phenylalanine [cytosol] → isoleucine [cytosol] + Na+ [cytosol] + phenylalanine [extracellular] | several | - | SLC7A6 | 14770309, 14770310 Closed in the default model.
MAR05661 | isoleucine [cytosol] + methionine [extracellular] + Na+ [extracellular] → isoleucine [extracellular] + methionine [cytosol] + Na+ [cytosol] | several | - | SLC7A6 or SLC7A5 | 14770309, 14770310
MAR05819 | isoleucine [extracellular] + Na+ [extracellular] + tyrosine [cytosol] → isoleucine [cytosol] + Na+ [cytosol] + tyrosine [extracellular] | several | - | SLC7A6 | 14770309, 14770310 Closed in the default model.
MAR05676 | isoleucine [cytosol] + Na+ [extracellular] + tryptophan [extracellular] → isoleucine [extracellular] + Na+ [cytosol] + tryptophan [cytosol] | several | - | SLC7A6 or SLC7A5 | 14770309, 14770310
MAR05821 | isoleucine [extracellular] + leucine [cytosol] + Na+ [extracellular] → isoleucine [cytosol] + leucine [extracellular] + Na+ [cytosol] | several | - | SLC7A6 | 14770309, 14770310 Closed in the default model.
MAR05691 | isoleucine [cytosol] + Na+ [extracellular] + phenylalanine [extracellular] → isoleucine [extracellular] + Na+ [cytosol] + phenylalanine [cytosol] | several | - | SLC7A6 | 14770309, 14770310 Closed in the default model.
MAR05822 | isoleucine [extracellular] + Na+ [extracellular] + proline [cytosol] → isoleucine [cytosol] + Na+ [cytosol] + proline [extracellular] | several | - | SLC7A6 | 14770309, 14770310 Closed in the default model.
MAR05706 | isoleucine [cytosol] + Na+ [extracellular] + tyrosine [extracellular] → isoleucine [extracellular] + Na+ [cytosol] + tyrosine [cytosol] | several | - | SLC7A6 | 14770309, 14770310 Closed in the default model.
MAR05824 | isoleucine [extracellular] + Na+ [extracellular] + valine [cytosol] → isoleucine [cytosol] + Na+ [cytosol] + valine [extracellular] | several | - | SLC7A6 | 14770309, 14770310 Closed in the default model.
MAR05736 | isoleucine [cytosol] + leucine [extracellular] + Na+ [extracellular] → isoleucine [extracellular] + leucine [cytosol] + Na+ [cytosol] | several | - | SLC7A6 | 14770309, 14770310 Closed in the default model.
MAR05825 | isoleucine [extracellular] + Na+ [extracellular] + threonine [cytosol] → isoleucine [cytosol] + Na+ [cytosol] + threonine [extracellular] | several | - | SLC7A6 | 14770309, 14770310 Closed in the default model.
MAR05751 | isoleucine [cytosol] + Na+ [extracellular] + proline [extracellular] → isoleucine [extracellular] + Na+ [cytosol] + proline [cytosol] | several | - | SLC7A6 | 14770309, 14770310 Closed in the default model.
MAR05826 | homoserine [cytosol] + isoleucine [extracellular] + Na+ [extracellular] → homoserine [extracellular] + isoleucine [cytosol] + Na+ [cytosol] | several | - | SLC7A6 | 14770309, 14770310 Closed in the default model.
MAR06379 | homoserine [extracellular] + Na+ [extracellular] → homoserine [cytosol] + Na+ [cytosol] | several | - | SLC7A2 or SLC7A1 or SLC7A3 | 12845534, 10823827, 11452978, 15632147 Closed in the default model.
MAR05921 | homoserine [cytosol] + lysine [extracellular] → homoserine [extracellular] + lysine [cytosol] | several | - | SLC7A9 and SLC7A6 and SLC3A1 | 14770309, 14770310 Closed in the default model.
MAR06383 | H+ [cytosol] + homoserine [extracellular] + Na+ [extracellular] → H+ [extracellular] + homoserine [cytosol] + Na+ [cytosol] | several | - | SLC7A2 or SLC7A1 or SLC7A3 | 12845534 Closed in the default model.
MAR05953 | homoserine [cytosol] + ornithine [extracellular] → homoserine [extracellular] + ornithine [cytosol] | several | - | SLC7A9 and SLC7A6 and SLC3A1 | 14770309, 14770310 Closed in the default model.
MAR05844 | Na+ [extracellular] + ornithine [cytosol] + serine [extracellular] → Na+ [cytosol] + ornithine [extracellular] + serine [cytosol] | several | - | SLC7A6 | 14770309, 14770310 Closed in the default model.
MAR05094 | ornithine [extracellular] → ornithine [cytosol] | several | - | SLC7A2 or SLC38A4 or SLC7A1 or SLC7A3 | 14770310, 11004451, 15465786, 16082501, 17466261, 7718542, 10049700, 10072483, 10391915, 10574970, 11311135, 11389679, 11557028, 11564694, 11742812, 11827462, 12117417, 12824232, 14574404, 7690540, 9751058, 9759917, 12883891, 16288981, 1904693, 4424190, 6432599, 9868191 Closed in the default model.
MAR05849 | methionine [extracellular] + Na+ [extracellular] + ornithine [cytosol] → methionine [cytosol] + Na+ [cytosol] + ornithine [extracellular] | several | - | SLC7A6 | 14770309, 14770310 Closed in the default model.
MAR05519 | methionine [cytosol] + valine [extracellular] ⇌ methionine [extracellular] + valine [cytosol] | several | - | SLC7A5 | 14770309, 14770310
MAR05520 | methionine [cytosol] + threonine [extracellular] ⇌ methionine [extracellular] + threonine [cytosol] | several | - | SLC7A5 | 14770309, 14770310
MAR05650 | methionine [extracellular] + Na+ [extracellular] + serine [cytosol] → methionine [cytosol] + Na+ [cytosol] + serine [extracellular] | several | - | SLC7A6 or SLC7A5 | 14770309, 14770310
MAR05635 | methionine [cytosol] + Na+ [extracellular] + serine [extracellular] → methionine [extracellular] + Na+ [cytosol] + serine [cytosol] | several | - | SLC7A6 or SLC7A5 | 14770309, 14770310
MAR05651 | methionine [extracellular] + Na+ [extracellular] + tryptophan [cytosol] → methionine [cytosol] + Na+ [cytosol] + tryptophan [extracellular] | several | - | SLC7A6 or SLC7A5 | 14770309, 14770310
MAR05666 | methionine [cytosol] + Na+ [extracellular] + tryptophan [extracellular] → methionine [extracellular] + Na+ [cytosol] + tryptophan [cytosol] | several | - | SLC7A6 or SLC7A5 | 14770309, 14770310
MAR05652 | methionine [extracellular] + Na+ [extracellular] + phenylalanine [cytosol] → methionine [cytosol] + Na+ [cytosol] + phenylalanine [extracellular] | several | - | SLC7A6 or SLC7A5 | 14770309, 14770310
MAR05681 | methionine [cytosol] + Na+ [extracellular] + phenylalanine [extracellular] → methionine [extracellular] + Na+ [cytosol] + phenylalanine [cytosol] | several | - | SLC7A6 | 14770309, 14770310 Closed in the default model.
MAR05653 | methionine [extracellular] + Na+ [extracellular] + tyrosine [cytosol] → methionine [cytosol] + Na+ [cytosol] + tyrosine [extracellular] | several | - | SLC7A6 or SLC7A5 | 14770309, 14770310
MAR05696 | methionine [cytosol] + Na+ [extracellular] + tyrosine [extracellular] → methionine [extracellular] + Na+ [cytosol] + tyrosine [cytosol] | several | - | SLC7A6 | 14770309, 14770310 Closed in the default model.
MAR05655 | leucine [cytosol] + methionine [extracellular] + Na+ [extracellular] → leucine [extracellular] + methionine [cytosol] + Na+ [cytosol] | several | - | SLC7A6 or SLC7A5 | 14770309, 14770310
MAR05725 | leucine [extracellular] + Na+ [extracellular] + serine [cytosol] → leucine [cytosol] + Na+ [cytosol] + serine [extracellular] | several | - | SLC7A6 | 14770309, 14770310 Closed in the default model.
MAR05640 | leucine [cytosol] + Na+ [extracellular] + serine [extracellular] → leucine [extracellular] + Na+ [cytosol] + serine [cytosol] | several | - | SLC7A6 or SLC7A5 | 14770309, 14770310
MAR05726 | leucine [extracellular] + methionine [cytosol] + Na+ [extracellular] → leucine [cytosol] + methionine [extracellular] + Na+ [cytosol] | several | - | SLC7A6 | 14770309, 14770310 Closed in the default model.
MAR05670 | leucine [cytosol] + Na+ [extracellular] + tryptophan [extracellular] → leucine [extracellular] + Na+ [cytosol] + tryptophan [cytosol] | several | - | SLC7A6 or SLC7A5 | 14770309, 14770310
MAR05727 | leucine [extracellular] + Na+ [extracellular] + tryptophan [cytosol] → leucine [cytosol] + Na+ [cytosol] + tryptophan [extracellular] | several | - | SLC7A6 | 14770309, 14770310 Closed in the default model.
MAR05685 | leucine [cytosol] + Na+ [extracellular] + phenylalanine [extracellular] → leucine [extracellular] + Na+ [cytosol] + phenylalanine [cytosol] | several | - | SLC7A6 | 14770309, 14770310 Closed in the default model.
MAR05728 | leucine [extracellular] + Na+ [extracellular] + phenylalanine [cytosol] → leucine [cytosol] + Na+ [cytosol] + phenylalanine [extracellular] | several | - | SLC7A6 | 14770309, 14770310 Closed in the default model.
MAR05700 | leucine [cytosol] + Na+ [extracellular] + tyrosine [extracellular] → leucine [extracellular] + Na+ [cytosol] + tyrosine [cytosol] | several | - | SLC7A6 | 14770309, 14770310 Closed in the default model.
MAR05729 | leucine [extracellular] + Na+ [extracellular] + tyrosine [cytosol] → leucine [cytosol] + Na+ [cytosol] + tyrosine [extracellular] | several | - | SLC7A6 | 14770309, 14770310 Closed in the default model.
MAR05746 | leucine [cytosol] + Na+ [extracellular] + proline [extracellular] → leucine [extracellular] + Na+ [cytosol] + proline [cytosol] | several | - | SLC7A6 | 14770309, 14770310 Closed in the default model.
MAR05731 | leucine [extracellular] + Na+ [extracellular] + proline [cytosol] → leucine [cytosol] + Na+ [cytosol] + proline [extracellular] | several | - | SLC7A6 | 14770309, 14770310 Closed in the default model.
MAR05776 | leucine [cytosol] + Na+ [extracellular] + valine [extracellular] → leucine [extracellular] + Na+ [cytosol] + valine [cytosol] | several | - | SLC7A6 | 14770309, 14770310 Closed in the default model.
MAR05733 | leucine [extracellular] + Na+ [extracellular] + valine [cytosol] → leucine [cytosol] + Na+ [cytosol] + valine [extracellular] | several | - | SLC7A6 | 14770309, 14770310 Closed in the default model.
MAR05791 | leucine [cytosol] + Na+ [extracellular] + threonine [extracellular] → leucine [extracellular] + Na+ [cytosol] + threonine [cytosol] | several | - | SLC7A6 | 14770309, 14770310 Closed in the default model.
MAR05734 | leucine [extracellular] + Na+ [extracellular] + threonine [cytosol] → leucine [cytosol] + Na+ [cytosol] + threonine [extracellular] | several | - | SLC7A6 | 14770309, 14770310 Closed in the default model.
MAR05916 | leucine [cytosol] + lysine [extracellular] → leucine [extracellular] + lysine [cytosol] | several | - | SLC7A9 and SLC7A6 and SLC3A1 | 14770309, 14770310 Closed in the default model.
MAR05874 | leucine [extracellular] + Na+ [extracellular] + ornithine [cytosol] → leucine [cytosol] + Na+ [cytosol] + ornithine [extracellular] | several | - | SLC7A6 | 14770309, 14770310 Closed in the default model.
MAR05948 | leucine [cytosol] + ornithine [extracellular] → leucine [extracellular] + ornithine [cytosol] | several | - | SLC7A9 and SLC7A6 and SLC3A1 | 14770309, 14770310 Closed in the default model.
MAR09595 | chloride [extracellular] + leucine [extracellular] + 2 Na+ [extracellular] → chloride [cytosol] + leucine [cytosol] + 2 Na+ [cytosol] | several | - | SLC6A9 or SLC6A14 | - Closed in the default model.
MAR05109 | leucine [cytosol] + H+ [inner mitochondria] → H+ [mitochondria] + leucine [mitochondria] | several | - | - | - Closed in the default model.
Transport of L-Leucine, Mitochondrial | leucine [cytosol] ⇌ leucine [mitochondria] | several | 1.1.1.28 | - | 11004451
Transport of 3, 4-Dihydroxy-L-Phenylalanine by Lat1 in Association with 4F2Hc, Across the Apical Surface of the Membranes | L-dopa [extracellular] + leucine [cytosol] → L-dopa [cytosol] + leucine [extracellular] | several | - | SLC7A5 and SLC3A2 | 19035290, 12634921, 11901210
MAR08081 | L-dopa [cytosol] ⇌ L-dopa [extracellular] | several | - | SLC16A10 | -
Leucine Transport by B0At3 | chloride [extracellular] + leucine [extracellular] + Na+ [extracellular] → chloride [cytosol] + leucine [cytosol] + Na+ [cytosol] | several | - | CLTRN and SLC6A18 | - Closed in the default model.
Transport of L-Cystine in Exchange of L-Leucine by B0, +At Transporter | cystine [extracellular] + leucine [cytosol] → cystine [cytosol] + leucine [extracellular] | several | - | SLC7A9 and SLC3A1 | 10958334, 19184091, 18195088, 11546643 Closed in the default model.
Transport of Methyl-Histidine by System L Transport (Lat1) | leucine [cytosol] + 3-Methylhistidine [extracellular] ⇌ leucine [extracellular] + 3-Methylhistidine [cytosol] | several | 3.1.1.4 | - | 2506342
Transport of 3-O-Methyldopa | leucine [cytosol] + 3-O-methyldopa [extracellular] ⇌ 3-O-methyldopa [cytosol] + leucine [extracellular] | several | - | - | 2095572
Transport of 3-Methoxy-Tyrosine into Mitochondrial | 3-O-methyldopa [cytosol] → 3-O-methyldopa [mitochondria] | several | - | - | - Closed in the default model.
Transport of Methyl-Histidine by System N Transport | Na+ [cytosol] + 3-Methylhistidine [cytosol] → Na+ [extracellular] + 3-Methylhistidine [extracellular] | several | 3.1.1.4 | - | 2506342 Closed in the default model.
Transport of Methyl-Histidine by System L Transport (Lat2) | phenylalanine [cytosol] + 3-Methylhistidine [extracellular] → phenylalanine [extracellular] + 3-Methylhistidine [cytosol] | several | 3.1.1.4 | - | 2506342 Closed in the default model.
MAR05319 | Na+ [extracellular] + phenylalanine [extracellular] → Na+ [cytosol] + phenylalanine [cytosol] | several | - | SLC7A2 or SLC38A1 or SLC38A2 or SLC38A4 or SLC7A1 or SLC7A3 or SLC6A19 or SLC6A14 | - Closed in the default model.
MAR05082 | phenylalanine [cytosol] → phenylalanine [extracellular] | several | - | (SLC7A8 and SLC3A2) or SLC7A2 or SLC7A5 or SLC16A10 or SLC36A1 or SLC7A1 or SLC43A1 or SLC7A7 or SLC7A3 or SLC43A2 | 12930836, 16288981, 911815, 10049700, 10574970, 11389679, 11557028, 11564694, 12824232, 14574404 Closed in the default model.
MAR05502 | phenylalanine [cytosol] + serine [extracellular] ⇌ phenylalanine [extracellular] + serine [cytosol] | several | - | SLC7A5 | 14770309, 14770310
MAR05523 | phenylalanine [cytosol] + tryptophan [extracellular] ⇌ phenylalanine [extracellular] + tryptophan [cytosol] | several | - | SLC7A5 | 14770309, 14770310
MAR05680 | Na+ [extracellular] + phenylalanine [extracellular] + serine [cytosol] → Na+ [cytosol] + phenylalanine [cytosol] + serine [extracellular] | several | - | SLC7A6 | 14770309, 14770310 Closed in the default model.
MAR05533 | phenylalanine [cytosol] + tyrosine [extracellular] → phenylalanine [extracellular] + tyrosine [cytosol] | several | - | SLC7A5 or ABCA1 | 14770309, 14770310 Closed in the default model.
MAR05682 | Na+ [extracellular] + phenylalanine [extracellular] + tryptophan [cytosol] → Na+ [cytosol] + phenylalanine [cytosol] + tryptophan [extracellular] | several | - | SLC7A6 | 14770309, 14770310 Closed in the default model.
MAR05536 | phenylalanine [cytosol] + proline [extracellular] → phenylalanine [extracellular] + proline [cytosol] | several | - | SLC7A5 or ABCA1 | 14770309, 14770310 Closed in the default model.
MAR05683 | Na+ [extracellular] + phenylalanine [extracellular] + tyrosine [cytosol] → Na+ [cytosol] + phenylalanine [cytosol] + tyrosine [extracellular] | several | - | SLC7A6 | 14770309, 14770310 Closed in the default model.
MAR05538 | phenylalanine [cytosol] + valine [extracellular] → phenylalanine [extracellular] + valine [cytosol] | several | - | SLC7A5 or ABCA1 | 14770309, 14770310 Closed in the default model.
MAR05686 | Na+ [extracellular] + phenylalanine [extracellular] + proline [cytosol] → Na+ [cytosol] + phenylalanine [cytosol] + proline [extracellular] | several | - | SLC7A6 | 14770309, 14770310 Closed in the default model.
MAR05539 | phenylalanine [cytosol] + threonine [extracellular] → phenylalanine [extracellular] + threonine [cytosol] | several | - | SLC7A5 or ABCA1 | 14770309, 14770310 Closed in the default model.
MAR05688 | Na+ [extracellular] + phenylalanine [extracellular] + valine [cytosol] → Na+ [cytosol] + phenylalanine [cytosol] + valine [extracellular] | several | - | SLC7A6 | 14770309, 14770310 Closed in the default model.
MAR05637 | Na+ [extracellular] + phenylalanine [cytosol] + serine [extracellular] → Na+ [cytosol] + phenylalanine [extracellular] + serine [cytosol] | several | - | SLC7A6 or SLC7A5 | 14770309, 14770310
MAR05689 | Na+ [extracellular] + phenylalanine [extracellular] + threonine [cytosol] → Na+ [cytosol] + phenylalanine [cytosol] + threonine [extracellular] | several | - | SLC7A6 | 14770309, 14770310 Closed in the default model.
MAR05667 | Na+ [extracellular] + phenylalanine [cytosol] + tryptophan [extracellular] → Na+ [cytosol] + phenylalanine [extracellular] + tryptophan [cytosol] | several | - | SLC7A6 or SLC7A5 | 14770309, 14770310
MAR05859 | Na+ [extracellular] + ornithine [cytosol] + phenylalanine [extracellular] → Na+ [cytosol] + ornithine [extracellular] + phenylalanine [cytosol] | several | - | SLC7A6 | 14770309, 14770310 Closed in the default model.
MAR05942 | ornithine [extracellular] + serine [cytosol] → ornithine [cytosol] + serine [extracellular] | several | - | SLC7A9 and SLC7A6 and SLC3A1 | 14770309, 14770310 Closed in the default model.
MAR05854 | Na+ [extracellular] + ornithine [cytosol] + tryptophan [extracellular] → Na+ [cytosol] + ornithine [extracellular] + tryptophan [cytosol] | several | - | SLC7A6 | 14770309, 14770310 Closed in the default model.
MAR05943 | methionine [cytosol] + ornithine [extracellular] → methionine [extracellular] + ornithine [cytosol] | several | - | SLC7A9 and SLC7A6 and SLC3A1 | 14770309, 14770310 Closed in the default model.
MAR05656 | methionine [extracellular] + Na+ [extracellular] + proline [cytosol] → methionine [cytosol] + Na+ [cytosol] + proline [extracellular] | several | - | SLC7A6 or SLC7A5 | 14770309, 14770310
MAR05741 | methionine [cytosol] + Na+ [extracellular] + proline [extracellular] → methionine [extracellular] + Na+ [cytosol] + proline [cytosol] | several | - | SLC7A6 | 14770309, 14770310 Closed in the default model.
MAR05658 | methionine [extracellular] + Na+ [extracellular] + valine [cytosol] → methionine [cytosol] + Na+ [cytosol] + valine [extracellular] | several | - | SLC7A6 or SLC7A5 | 14770309, 14770310
MAR05771 | methionine [cytosol] + Na+ [extracellular] + valine [extracellular] → methionine [extracellular] + Na+ [cytosol] + valine [cytosol] | several | - | SLC7A6 | 14770309, 14770310 Closed in the default model.
MAR05659 | methionine [extracellular] + Na+ [extracellular] + threonine [cytosol] → methionine [cytosol] + Na+ [cytosol] + threonine [extracellular] | several | - | SLC7A6 or SLC7A5 | 14770309, 14770310
MAR05786 | methionine [cytosol] + Na+ [extracellular] + threonine [extracellular] → methionine [extracellular] + Na+ [cytosol] + threonine [cytosol] | several | - | SLC7A6 | 14770309, 14770310 Closed in the default model.
MAR09597 | chloride [extracellular] + methionine [extracellular] + 2 Na+ [extracellular] → chloride [cytosol] + methionine [cytosol] + 2 Na+ [cytosol] | several | - | SLC6A9 or SLC6A14 | - Closed in the default model.
MAR05112 | methionine [cytosol] → methionine [mitochondria] | several | - | - | 911815, 12930836, 16288981
Methionine Transport by B0At3 | chloride [extracellular] + methionine [extracellular] + Na+ [extracellular] → chloride [cytosol] + methionine [cytosol] + Na+ [cytosol] | several | - | CLTRN and SLC6A18 | - Closed in the default model.
MAR05509 | serine [cytosol] + threonine [extracellular] ⇌ serine [extracellular] + threonine [cytosol] | several | - | SLC7A5 | 14770309, 14770310
MAR05079 | serine [extracellular] → serine [cytosol] | several | - | (SLC7A8 and SLC3A2) or SLC7A2 or SLC7A5 or SLC36A1 or SLC7A10 or SLC7A1 or SLC43A1 or SLC7A7 or SLC7A3 or SLC43A2 | 12930836, 16288981, 911815, 10049700, 10574970, 11389679, 11557028, 11564694, 12824232, 14574404 Closed in the default model.
MAR05501 | serine [cytosol] + tryptophan [extracellular] ⇌ serine [extracellular] + tryptophan [cytosol] | several | - | SLC7A5 | 14770309, 14770310
MAR05503 | serine [cytosol] + tyrosine [extracellular] ⇌ serine [extracellular] + tyrosine [cytosol] | several | - | SLC7A5 | 14770309, 14770310
MAR05508 | serine [cytosol] + valine [extracellular] ⇌ serine [extracellular] + valine [cytosol] | several | - | SLC7A5 | 14770309, 14770310
MAR05636 | Na+ [extracellular] + serine [extracellular] + tryptophan [cytosol] → Na+ [cytosol] + serine [cytosol] + tryptophan [extracellular] | several | - | SLC7A6 or SLC7A5 | 14770309, 14770310
MAR05665 | Na+ [extracellular] + serine [cytosol] + tryptophan [extracellular] → Na+ [cytosol] + serine [extracellular] + tryptophan [cytosol] | several | - | SLC7A6 or SLC7A5 | 14770309, 14770310
MAR05638 | Na+ [extracellular] + serine [extracellular] + tyrosine [cytosol] → Na+ [cytosol] + serine [cytosol] + tyrosine [extracellular] | several | - | SLC7A6 or SLC7A5 | 14770309, 14770310
MAR05695 | Na+ [extracellular] + serine [cytosol] + tyrosine [extracellular] → Na+ [cytosol] + serine [extracellular] + tyrosine [cytosol] | several | - | SLC7A6 | 14770309, 14770310 Closed in the default model.
MAR05641 | Na+ [extracellular] + proline [cytosol] + serine [extracellular] → Na+ [cytosol] + proline [extracellular] + serine [cytosol] | several | - | SLC7A6 or SLC7A5 | 14770309, 14770310
MAR05544 | proline [cytosol] + tyrosine [extracellular] ⇌ proline [extracellular] + tyrosine [cytosol] | several | - | SLC7A5 | 14770309, 14770310
MAR05564 | proline [cytosol] + valine [extracellular] ⇌ proline [extracellular] + valine [cytosol] | several | - | SLC7A5 | 14770309, 14770310
MAR05565 | proline [cytosol] + threonine [extracellular] ⇌ proline [extracellular] + threonine [cytosol] | several | - | SLC7A5 | 14770309, 14770310
MAR05740 | Na+ [extracellular] + proline [extracellular] + serine [cytosol] → Na+ [cytosol] + proline [cytosol] + serine [extracellular] | several | - | SLC7A6 | 14770309, 14770310 Closed in the default model.
MAR05527 | proline [cytosol] + tryptophan [extracellular] → proline [extracellular] + tryptophan [cytosol] | several | - | SLC7A5 or ABCA1 | 14770309, 14770310 Closed in the default model.
MAR05742 | Na+ [extracellular] + proline [extracellular] + tryptophan [cytosol] → Na+ [cytosol] + proline [cytosol] + tryptophan [extracellular] | several | - | SLC7A6 | 14770309, 14770310 Closed in the default model.
MAR05671 | Na+ [extracellular] + proline [cytosol] + tryptophan [extracellular] → Na+ [cytosol] + proline [extracellular] + tryptophan [cytosol] | several | - | SLC7A6 or SLC7A5 | 14770309, 14770310
MAR05743 | Na+ [extracellular] + phenylalanine [cytosol] + proline [extracellular] → Na+ [cytosol] + phenylalanine [extracellular] + proline [cytosol] | several | - | SLC7A6 | 14770309, 14770310 Closed in the default model.
Transport of L-Phenylalanine by Atb0 Transporter | chloride [extracellular] + 2 Na+ [extracellular] + phenylalanine [extracellular] → chloride [cytosol] + 2 Na+ [cytosol] + phenylalanine [cytosol] | several | - | SLC6A14 | 18195088 Closed in the default model.
MAR05698 | Na+ [extracellular] + phenylalanine [cytosol] + tyrosine [extracellular] → Na+ [cytosol] + phenylalanine [extracellular] + tyrosine [cytosol] | several | - | SLC7A6 | 14770309, 14770310 Closed in the default model.
Transport of Phenylalanine by Y+Lat1 Or Y+Lat2 with Symport of H | arginine [cytosol] + H+ [extracellular] + phenylalanine [extracellular] → arginine [extracellular] + H+ [cytosol] + phenylalanine [cytosol] | several | - | (SLC7A6 and SLC3A2) or (SLC7A7 and SLC3A2) | 11546643, 18195088
MAR05773 | Na+ [extracellular] + phenylalanine [cytosol] + valine [extracellular] → Na+ [cytosol] + phenylalanine [extracellular] + valine [cytosol] | several | - | SLC7A6 | 14770309, 14770310 Closed in the default model.
Transport of L-Kynurenine | phenylalanine [cytosol] + kynurenine [extracellular] ⇌ kynurenine [cytosol] + phenylalanine [extracellular] | several | - | SLC7A8 | -
Phenylalanine Transport by B0At3 | chloride [extracellular] + Na+ [extracellular] + phenylalanine [extracellular] → chloride [cytosol] + Na+ [cytosol] + phenylalanine [cytosol] | several | - | CLTRN and SLC6A18 | - Closed in the default model.
MAR05788 | Na+ [extracellular] + phenylalanine [cytosol] + threonine [extracellular] → Na+ [cytosol] + phenylalanine [extracellular] + threonine [cytosol] | several | - | SLC7A6 | 14770309, 14770310 Closed in the default model.
MAR05530 | threonine [cytosol] + tryptophan [extracellular] → threonine [extracellular] + tryptophan [cytosol] | several | - | SLC7A5 or ABCA1 | 14770309, 14770310 Closed in the default model.
MAR05091 | threonine [extracellular] → threonine [cytosol] | several | - | (SLC7A8 and SLC3A2) or SLC7A2 or SLC7A5 or SLC36A1 or SLC7A10 or SLC7A1 or SLC43A1 or SLC7A7 or SLC7A3 or SLC43A2 | 12930836, 16288981, 911815, 10049700, 10574970, 11389679, 11557028, 11564694, 12824232, 14574404 Closed in the default model.
MAR05547 | threonine [cytosol] + tyrosine [extracellular] → threonine [extracellular] + tyrosine [cytosol] | several | - | SLC7A5 or SLC4A5 | 14770309, 14770310 Closed in the default model.
MAR05326 | Na+ [extracellular] + threonine [extracellular] → Na+ [cytosol] + threonine [cytosol] | several | - | SLC6A15 or SLC38A1 or SLC38A2 or SLC38A4 or SLC6A14 | 12845534, 10823827, 11452978, 15632147 Closed in the default model.
MAR05572 | threonine [cytosol] + valine [extracellular] ⇌ threonine [extracellular] + valine [cytosol] | several | - | SLC7A5 | 14770309, 14770310
MAR05785 | Na+ [extracellular] + serine [cytosol] + threonine [extracellular] → Na+ [cytosol] + serine [extracellular] + threonine [cytosol] | several | - | SLC7A6 or SLC1A5 or SLC1A4 | 14770309, 14770310
MAR05643 | Na+ [extracellular] + serine [extracellular] + valine [cytosol] → Na+ [cytosol] + serine [cytosol] + valine [extracellular] | several | - | SLC7A6 or SLC7A5 | 14770309, 14770310
MAR05770 | Na+ [extracellular] + serine [cytosol] + valine [extracellular] → Na+ [cytosol] + serine [extracellular] + valine [cytosol] | several | - | SLC7A6 | 14770309, 14770310 Closed in the default model.
MAR05644 | Na+ [extracellular] + serine [extracellular] + threonine [cytosol] → Na+ [cytosol] + serine [cytosol] + threonine [extracellular] | several | - | SLC7A6 or SLC1A5 or SLC1A4 | 14770309, 14770310
MAR08687 | cystine [extracellular] + serine [cytosol] → cystine [cytosol] + serine [extracellular] | several | - | SLC7A9 and SLC7A6 and SLC3A1 | - Closed in the default model.
MAR06374 | H+ [extracellular] + serine [extracellular] → H+ [cytosol] + serine [cytosol] | several | - | SLC36A1 or SLC36A4 or SLC36A3 or SLC36A2 | 12748860 Closed in the default model.
MAR05114 | serine [cytosol] → serine [mitochondria] | several | - | SFXN1 or SFXN3 | 30442778
MAR04468 | serine [cytosol] → serine [peroxisome] | several | - | - | - Closed in the default model.
MAR06375 | Na+ [extracellular] + serine [extracellular] → Na+ [cytosol] + serine [cytosol] | several | - | SLC6A15 or SLC38A1 or SLC38A2 or SLC38A4 or SLC6A19 or SLC6A14 | 12845534, 10823827, 11452978, 15632147 Closed in the default model.
MAR06381 | H+ [cytosol] + Na+ [extracellular] + serine [extracellular] → H+ [extracellular] + Na+ [cytosol] + serine [cytosol] | several | - | SLC38A5 or SLC38A1 or SLC38A2 or SLC38A4 or SLC6A14 | 12845534 Closed in the default model.
MAR08735 | H+ [cytosol] + 2 Na+ [extracellular] + serine [extracellular] → H+ [extracellular] + 2 Na+ [cytosol] + serine [cytosol] | several | - | SLC38A5 | -
MAR09600 | chloride [extracellular] + 2 Na+ [extracellular] + serine [extracellular] → chloride [cytosol] + 2 Na+ [cytosol] + serine [cytosol] | several | - | SLC6A9 or SLC6A14 | - Closed in the default model.
Serine Transport by B0At3 | chloride [extracellular] + Na+ [extracellular] + serine [extracellular] → chloride [cytosol] + Na+ [cytosol] + serine [cytosol] | several | - | CLTRN and SLC6A18 | - Closed in the default model.
MAR05787 | Na+ [extracellular] + threonine [extracellular] + tryptophan [cytosol] → Na+ [cytosol] + threonine [cytosol] + tryptophan [extracellular] | several | - | SLC7A6 | 14770309, 14770310 Closed in the default model.
MAR05674 | Na+ [extracellular] + threonine [cytosol] + tryptophan [extracellular] → Na+ [cytosol] + threonine [extracellular] + tryptophan [cytosol] | several | - | SLC7A6 or SLC7A5 | 14770309, 14770310
MAR05789 | Na+ [extracellular] + threonine [extracellular] + tyrosine [cytosol] → Na+ [cytosol] + threonine [cytosol] + tyrosine [extracellular] | several | - | SLC7A6 | 14770309, 14770310 Closed in the default model.
MAR05704 | Na+ [extracellular] + threonine [cytosol] + tyrosine [extracellular] → Na+ [cytosol] + threonine [extracellular] + tyrosine [cytosol] | several | - | SLC7A6 | 14770309, 14770310 Closed in the default model.
MAR05792 | Na+ [extracellular] + proline [cytosol] + threonine [extracellular] → Na+ [cytosol] + proline [extracellular] + threonine [cytosol] | several | - | SLC7A6 | 14770309, 14770310 Closed in the default model.
MAR05744 | Na+ [extracellular] + proline [extracellular] + tyrosine [cytosol] → Na+ [cytosol] + proline [cytosol] + tyrosine [extracellular] | several | - | SLC7A6 | 14770309, 14770310 Closed in the default model.
MAR05701 | Na+ [extracellular] + proline [cytosol] + tyrosine [extracellular] → Na+ [cytosol] + proline [extracellular] + tyrosine [cytosol] | several | - | SLC7A6 | 14770309, 14770310 Closed in the default model.
MAR05748 | Na+ [extracellular] + proline [extracellular] + valine [cytosol] → Na+ [cytosol] + proline [cytosol] + valine [extracellular] | several | - | SLC7A6 | 14770309, 14770310 Closed in the default model.
MAR05777 | Na+ [extracellular] + proline [cytosol] + valine [extracellular] → Na+ [cytosol] + proline [extracellular] + valine [cytosol] | several | - | SLC7A6 | 14770309, 14770310 Closed in the default model.
MAR05749 | Na+ [extracellular] + proline [extracellular] + threonine [cytosol] → Na+ [cytosol] + proline [cytosol] + threonine [extracellular] | several | - | SLC7A6 | 14770309, 14770310 Closed in the default model.
MAR05917 | lysine [extracellular] + proline [cytosol] → lysine [cytosol] + proline [extracellular] | several | - | SLC7A9 and SLC7A6 and SLC3A1 | 14770309, 14770310 Closed in the default model.
MAR05877 | lysine [cytosol] + Na+ [extracellular] + proline [extracellular] → lysine [extracellular] + Na+ [cytosol] + proline [cytosol] | several | - | SLC7A6 | 14770309, 14770310 Closed in the default model.
MAR05919 | lysine [extracellular] + valine [cytosol] → lysine [cytosol] + valine [extracellular] | several | - | SLC7A9 and SLC7A6 and SLC3A1 | 14770309, 14770310 Closed in the default model.
MAR05887 | lysine [cytosol] + Na+ [extracellular] + valine [extracellular] → lysine [extracellular] + Na+ [cytosol] + valine [cytosol] | several | - | SLC7A6 | 14770309, 14770310 Closed in the default model.
MAR05920 | lysine [extracellular] + threonine [cytosol] → lysine [cytosol] + threonine [extracellular] | several | - | SLC7A9 and SLC7A6 and SLC3A1 | 14770309, 14770310 Closed in the default model.